EMBL GEMs Clostridium aceticum DSM 1496: Nitrogen metabolism
Organism: Clostridium aceticum DSM 1496
5 reactions and 3 genes.
The model file names no subsystems; reactions are grouped by the subsystem or pathway that their identifiers have in BiGG, VMH, KEGG or MetaCyc, so a group may be only a fragment of its pathway.

reaction | equation | compartment | EC | gene rule | PMID
Allantoinase | Allantoin + H2O => Allantoate + H+ | cytosol | 3.5.2.5 | WP_044824838.1 | -
GLYCL 2 | CO2 + 5,10-Methylenetetrahydrofolate + NADH + Ammonium => Glycine + NAD+ + 5,6,7,8-Tetrahydrofolate | cytosol | 2.1.2.10 | WP_044824525.1 | -
Nitrous oxide reductase (nadh) | H+ + Nitrous oxide + NADH => H2O + NAD+ + Nitrogen | cytosol | 1.7.99.6 | WP_044823036.1 | -
Nitrite Reductase (Menaquinole-8, periplasm) | 3 Menaquinol 8 [cytosol] + 2 H+ [periplasm] + Nitrite [periplasm] => 3 Menaquinone 8 [cytosol] + 2 H2O [periplasm] + Ammonium [periplasm] | several | - | - | -
Ureidoglycolate hydrolase | 2 H+ + H2O + (-)-Ureidoglycolate => CO2 + Glyoxylate + 2 Ammonium | cytosol | 3.5.3.19 | - | -